One subsystem of AGORA 1.03 Bifidobacterium animalis lactis Bi-07, a genome-scale metabolic model of Bifidobacterium animalis lactis Bi-07: 11 reactions and 14 genes.

1. N-acetylornithine carbamoyltransferase
   N(2)-acetyl-L-ornithine + Carbamoyl phosphate → N-Acetyl-L-citrulline + phosphate  (cytosol)
   Genes: 742729.5.peg.737

2. acetylornithine transaminase, EC 2.6.1.11
   N(2)-acetyl-L-ornithine + 2-Oxoglutarate ⇌ 2-acetamido-5-oxopentanoate + L-glutamate(1-)  (cytosol)
   Genes: 742729.5.peg.736

3. glutamate 5-kinase, EC 2.7.2.11
   ATP + L-glutamate(1-) → ADP + L-Glutamate 5-phosphate  (cytosol)
   Genes: 742729.3.peg.309

4. Glutamate-5-semialdehyde dehydrogenase, reversible
   L-Glutamate 5-phosphate + H+ + NADPH ⇌ L-Glutamate 5-semialdehyde + NADP+ + phosphate  (cytosol)
   Genes: 742729.5.peg.753

5. ornithine transacetylase, EC 2.3.1.35
   N(2)-acetyl-L-ornithine + L-glutamate(1-) ⇌ N-acetyl-L-glutamate(2-) + Ornithine  (cytosol)
   Genes: 742729.5.peg.718 or 742729.5.peg.734

6. acetylglutamate kinase, EC 2.7.2.8
   N-acetyl-L-glutamate(2-) + ATP → N-acetyl-L-gamma-glutamyl phosphate(3-) + ADP  (cytosol)
   Genes: 742729.5.peg.735

7. Adenosylmethionine decarboxylase
   S-Adenosyl-L-methionine + H+ ⇌ S-Adenosylmethioninamine + CO2  (cytosol)

8. L-Erythro-4-Hydroxyglutamate:2-Oxoglutarate Aminotransferase, EC 2.6.1.23
   2-Oxoglutarate + erythro-4-hydroxy-L-glutamate(1-) → 4-hydroxy-2-oxoglutarate(2-) + L-glutamate(1-)  (cytosol)
   Genes: 742729.5.peg.1281 or 742729.5.peg.263 or 742729.5.peg.847 or 742729.5.peg.849 or 742729.5.peg.316

9. methylthioadenosine nucleosidase, EC 3.2.2.16, 3.2.2.9
   5-Methylthioadenosine + H2O → 5-Methylthio-D-ribose + Adenine  (cytosol)
   Genes: 742729.5.peg.354 and 742729.5.peg.354

10. L-ProlineNADP+ 5-oxidoreductase
   NADP+ + L-proline ⇌ 1-Pyrroline-5-carboxylate + 2 H+ + NADPH  (cytosol)
   Genes: 742729.5.peg.1061

11. L-ProlineNAD+ 5-Oxidoreductase, EC 1.5.1.2, 1.5.99.8
   NAD+ + L-proline → 1-Pyrroline-5-carboxylate + 2 H+ + NADH  (cytosol)
   Genes: 742729.5.peg.1061

Subsystem: Arginine and proline metabolism